Folate biosynthesis in an organism or community that the file does not name
Subsystem of outputA (diCenzo-GC/Tn-Core), a genome-scale metabolic model of an organism or community that the file does not name. It holds 12 reactions and 8 genes.
The model file names no subsystems; reactions are grouped by the subsystem or pathway that their identifiers have in BiGG, VMH, KEGG or MetaCyc, so a group may be only a fragment of its pathway.

reaction | equation | compartment | EC | gene rule | PMID
rxn00302_c0: GTP 7,8-8,9-dihydrolase | H2O + GTP -> Formamidopyrimidine nucleoside triphosphate | cytosol | 3.5.4.16 | smc01005 | -
rxn03419_c0: Formamidopyrimidine nucleoside triphosphate 7,8-8,9-dihydrolase | H2O + Formamidopyrimidine nucleoside triphosphate <-> H+ + 2,5-Diaminopyrimidine nucleoside triphosphate + Formate | cytosol | 3.5.4.16 | smc01005 | -
rxn03421_c0: GTP 7,8-8,9-dihydrolase | 2,5-Diaminopyrimidine nucleoside triphosphate <-> 2,5-Diamino-6-(5'-triphosphoryl-3',4'-trihydroxy-2'-oxopentyl)- amino-4-oxopyrimidine | cytosol | 3.5.4.16 | smc01005 | -
rxn03174_c0: 2-Amino-4-hydroxy-6-(erythro-1,2,3-trihydroxypropyl) | 2,5-Diamino-6-(5'-triphosphoryl-3',4'-trihydroxy-2'-oxopentyl)- amino-4-oxopyrimidine -> H2O + 7,8-Dihydroneopterin 3'-triphosphate | cytosol | 3.5.4.16 | smc01005 | -
rxn03167_c0: 2-Amino-4-hydroxy-6-(erythro-1,2,3-trihydroxypropyl) | 3 H2O + 7,8-Dihydroneopterin 3'-triphosphate -> 3 H+ + 3 Phosphate + Dihydroneopterin | cytosol | 3.1.3.1 | smc03108 | -
rxn02504_c0: 2-Amino-4-hydroxy-6-(D-erythro-1,2,3-trihydroxypropyl)-7,8- | Dihydroneopterin <-> 6-hydroxymethyl dihydropterin + Glycolaldehyde | cytosol | 4.1.2.25 | smc00463 | -
rxn02200_c0: 2-Amino-4-hydroxy-6-hydroxymethyl-7,8-dihydropteridine:4- | ABEE + 6-hydroxymethyl dihydropterin <-> H2O + Dihydropteroate | cytosol | 2.5.1.15 | smc00462 | -
rxn01603_c0: 7,8-dihydropteroate:L-glutamate ligase (ADP-forming) | ATP + L-Glutamate + Dihydropteroate -> H+ + ADP + Phosphate + Dihydrofolate | cytosol | 6.3.2.12, 6.3.2.17 | smc02763 and smc02763 | -
rxn02503_c0: ATP:2-amino-4-hydroxy-6-hydroxymethyl-7,8-dihydropteridine | ATP + 6-hydroxymethyl dihydropterin <-> AMP + 2-Amino-4-hydroxy-6-hydroxymethyl-7-8-dihydropteridinediphosphate | cytosol | 2.7.6.3 | smc00465 | -
rxn02201_c0: 2-Amino-4-hydroxy-6-hydroxymethyl-7,8-dihydropteridine- | ABEE + 2-Amino-4-hydroxy-6-hydroxymethyl-7-8-dihydropteridinediphosphate -> PPi + Dihydropteroate | cytosol | 2.5.1.15 | smc00462 | -
rxn01257_c0: chorismate:L-glutamine aminotransferase | L-Glutamine + Chorismate <-> L-Glutamate + ADC | cytosol | 2.6.1.85 | smc02725 or smc02725 | -
rxn03841_c0: 4-amino-4-deoxychorismate pyruvate-lyase | ADC -> H+ + Pyruvate + ABEE | cytosol | 4.1.3.38 | smc04014 | -